2702.185 (emmamglass/bacterialvaginosis_interactions): Glyoxylate and dicarboxylate metabolism
Organism: Gardnerella vaginalis
4 reactions and 5 genes.
The model file names no subsystems; reactions are grouped by the subsystem or pathway that their identifiers have in BiGG, VMH, KEGG or MetaCyc, so a group may be only a fragment of its pathway.
Identifiers like acac:EYQ97_09225 are KEGG genes, often of other species, which seem to stand in for this genome's matching genes.

reaction | equation | compartment | EC | gene rule | PMID
rxn35247_c: Phosphoglycolate Phosphatase, Glyoxysomal | 2-Phosphoglycolate + H2O -> Glycolate + Phosphate | cytosol | 3.1.3.18 | acac:EYQ97_09225 or cgy:CGLY_10085 or gvh:HMPREF9231_0751 | -
rxn32194_c: Formyltetrahydrofolate Hydrolase | H2O + 10-Formyltetrahydrofolate <-> Formate + H+ + Tetrahydrofolate | cytosol | 3.5.1.10 | hae:halTADL_3051 | -
rxn01305_c: 1,2-Ethanediol:Nad+ Oxidoreductase | 1,2-Ethanediol + NAD <-> NADH + H+ + Glycolaldehyde | cytosol | 1.1.1.77 | gvh:HMPREF9231_0868 | -
rxn00336_c: Isocitrate Glyoxylate-Lyase (Succinate-Forming) | Isocitrate <-> Glyoxalate + Succinate | cytosol | 4.1.3.1 | - | -